One subsystem of 2702.330 (emmamglass/Gardnerella_Pangenome), a genome-scale metabolic model of Gardnerella vaginalis: 5 reactions and 4 genes.
The model file names no subsystems; reactions are grouped by the subsystem or pathway that their identifiers have in BiGG, VMH, KEGG or MetaCyc, so a group may be only a fragment of its pathway.
Identifiers like gvh:HMPREF9231_0704 are KEGG genes, often of other species, which seem to stand in for this genome's matching genes.

1. O-Phospho-4-hydroxy-L-threonine phospho-lyase (adding water), EC 4.2.3.1
   4-(Phosphonooxy)-threonine + H2O => 4-Hydroxy-L-threonine + Phosphate  (cytosol)
   Genes: gvh:HMPREF9231_0704

2. PYRIDOXINE-4-DEHYDROGENASE-RXN, EC 1.1.1.65
   Pyridoxol + NADP <=> Pyridoxal + NADPH + H+  (cytosol)
   Genes: gvg:HMPREF0421_20336

3. R07456
   Pyridoxal phosphate + L-Glutamate => L-Glutamine + Glyceraldehyde3-phosphate + D-Ribulose5-phosphate  (cytosol)
   Genes: gvg:HMPREF0421_20919 or gvg:HMPREF0421_20920

4. Pyridoxal 5-Phosphate Synthase
   L-Glutamine + Glyceraldehyde3-phosphate + D-Ribulose5-phosphate => 3 H2O + Phosphate + Pyridoxal phosphate + L-Glutamate + H+  (cytosol)

5. pyridoxal-5'-phosphate phosphohydrolase, EC 3.1.3.74
   Pyridoxal phosphate + H2O => Pyridoxal + Phosphate  (cytosol)

Genes: gvg:HMPREF0421_20919, gvg:HMPREF0421_20920, gvh:HMPREF9231_0704, gvg:HMPREF0421_20336

Subsystem: Vitamin B6 metabolism